One subsystem of P. distasonis H1 (complicatedZ/CGP), a genome-scale metabolic model of an organism or community that the file does not name: 10 reactions and 17 genes.
The model file names no subsystems; reactions are grouped by the subsystem or pathway that their identifiers have in BiGG, VMH, KEGG or MetaCyc, so a group may be only a fragment of its pathway.

reaction | equation | compartment | EC | gene rule | PMID
UDPglucose 4-epimerase | UDP-glucose ⇌ UDP-galactose | cytosol | 5.1.3.2 | BHIDAHBG_01549 or BHIDAHBG_03907 or BHIDAHBG_04223 or BHIDAHBG_02306 or BHIDAHBG_00896 | -
UDP-D-galactopyranose furanomutase | UDP-galactose ⇌ UDP-D-galacto-1,4-furanose | cytosol | 5.4.99.9 | BHIDAHBG_01247 | -
N-Acetyl-D-galactosamine 6-phosphate amidohydrolase | H2O + N-Acetyl-D-galactosamine 6-phosphate ⇌ Acetate + D-Galactosamine 6-phosphate | cytosol | 3.5.1.25 | BHIDAHBG_01331 or BHIDAHBG_03642 or BHIDAHBG_01330 | -
rxn11877 | H2O + D-Galactosamine 6-phosphate ⇌ NH3 + H+ + D-Tagatose 6-phosphate | cytosol | 5.3.1.- | BHIDAHBG_03396 | -
ATP:D-tagatose-6-phosphate 1-phosphotransferase | ATP + D-Tagatose 6-phosphate → ADP + H+ + D-Tagatose 1,6-biphosphate | cytosol | 2.7.1.11, 2.7.1.144, 2.7.1.56 | BHIDAHBG_01695 or BHIDAHBG_01922 or BHIDAHBG_03355 | -
a-galactosidase (stachyose) | H2O + Stachyose → Galactose + Melitose | cytosol | 3.2.1.22 | BHIDAHBG_02165 or BHIDAHBG_03980 or BHIDAHBG_01485 | -
melibiose galactohydrolase | H2O + Melibiose ⇌ D-Glucose + Galactose | cytosol | 3.2.1.22 | BHIDAHBG_02165 or BHIDAHBG_03980 or BHIDAHBG_01485 | -
ATP:D-galactose 1-phosphotransferase | ATP + Galactose → ADP + H+ + D-Galactose 1-phosphate | cytosol | 2.7.1.6 | BHIDAHBG_00988 | -
Raffinose galactohydrolase | H2O + Melitose → Sucrose + Galactose | cytosol | 3.2.1.22 | BHIDAHBG_02165 or BHIDAHBG_03980 or BHIDAHBG_01485 | -
rxn03838 | H2O + Manninotriose → Galactose + Melibiose | cytosol | 3.2.1.22 | BHIDAHBG_02165 or BHIDAHBG_03980 or BHIDAHBG_01485 | -

Subsystem: Galactose metabolism